Cysteine Metabolism in Methanosarcina barkeri str. Fusaro
Subsystem of bigg_iAF692-sbml3 (dengxiao01/model_contorl), a genome-scale metabolic model of Methanosarcina barkeri str. Fusaro. It holds 5 reactions and 6 genes.
The model file names no subsystems; reactions are grouped by the subsystem or pathway that their identifiers have in BiGG, VMH, KEGG or MetaCyc, so a group may be only a fragment of its pathway.

- NADH + H(+) + 3-sulfopyruvate ⇌ NAD(+) + (S)-3-sulfolactate in the cytoplasm. mnxr104442c3 (EC 1.1.1.272, 1.1.1.310), encoded by mdh;Mbar_A1748 or Mbar_A0309. Rhea 28194, 28195; KEGG R05693; MetaNetX MNXR104442.
- thiosulfate + H2 → hydrogen sulfide + 2 H(+) + sulfite in the cytoplasm. mnxr104954c3, no gene assigned. MetaNetX MNXR104954.
- hydrogen sulfide + O-acetyl-L-serine ⇌ acetate + L-cysteine in the cytoplasm. mnxr97007c3 (EC 2.5.1.47, 2.5.1.65), encoded by Mbar_A2422. Rhea 14829, 14830; KEGG R00897; MetaNetX MNXR97007.
- L-cysteine + H2O → hydrogen sulfide + H(+) + pyruvate + NH4(+) in the cytoplasm. mnxr96994c3 (EC 4.1.99.1, 4.4.1.1, 4.4.1.11, 4.4.1.13, 4.4.1.28, 4.4.1.3, 4.4.1.8), encoded by Mbar_A3023. Rhea 24931, 24932; KEGG R00782; MetaNetX MNXR96994.
- 3'-phosphoadenylyl sulfate + Thioredoxin → adenosine 3',5'-bisphosphate + sulfite + thioredoxin disulfide in the cytoplasm. mnxr145903c3 (EC 1.8.4.8), encoded by Mbar_A2943 or Mbar_A0559. MetaNetX MNXR145903.